iJB1325_ATCC1015 (ModelSEED/ModelSEEDDatabase): Transport (part 1 of 2)
Organism: an organism or community that the file does not name
441 reactions and 175 genes.
The model file names no subsystems; reactions are grouped by the subsystem or pathway that their identifiers have in BiGG, VMH, KEGG or MetaCyc, so a group may be only a fragment of its pathway.

reaction | equation | compartment | EC | gene rule | PMID
r97: 3-methyl-2-oxobutanoate hydroxymethyltransferase | H2O [cytoplasm] + 5,10-Methylenetetrahydrofolate [cytoplasm] + 2-Oxoisovalerate (mitochondrial) [mitochondria] → 2-Dehydropantoate [cytoplasm] + Tetrahydrofolate [cytoplasm] | several | 2.1.2.11 | 1160431 | -
r1166 | Tetrahydrofolate [cytoplasm] ⇌ Tetrahydrofolate (mitochondrial) [mitochondria] | several | - | 1209788 | -
r129: Glycerol 3-phosphate dehydrogenase (FAD dependent) (FAD-dependent sn-glycerol-3-phosphate dehydrogenase) | FAD (mitochondrial) [mitochondria] + sn-Glycerol 3-phosphate [cytoplasm] ⇌ FADH2 (mitochondrial) [mitochondria] + Glycerone phosphate [cytoplasm] | several | 1.1.5.3 | 55910 | -
r241: Alternative NADH-ubiquinone oxidoreductase (intermembrane space facing) | NADH [cytoplasm] + Ubiquinone (mitochondrial) [mitochondria] → NAD+ [cytoplasm] + Ubiquinol (mitochondrial) [mitochondria] | several | 1.6.5.3 | 1128256 or 1140627 | -
r253: NADPH dehydrogenase (quinone) (NADPH oxidase) | NADPH [cytoplasm] + Ubiquinone (mitochondrial) [mitochondria] → NADP+ [cytoplasm] + Ubiquinol (mitochondrial) [mitochondria] | several | 1.6.99.1 | 39329 | -
r507: Dihydroorotate dehydrogenase | (S)-Dihydroorotate [cytoplasm] + Ubiquinone (mitochondrial) [mitochondria] → Orotate [cytoplasm] + Ubiquinol (mitochondrial) [mitochondria] | several | 1.3.1.14 | 36779 | -
r699: Carnitine transport reaction | Dodecanoyl-carnitine [cytoplasm] + Carnitine [mitochondria] → Dodecanoyl-carnitine [mitochondria] + Carnitine [cytoplasm] | several | - | 1146362 | -
r1907: Carnitine transport reaction | Acetyl-carnitine [cytoplasm] + Carnitine [mitochondria] ⇌ Acetyl-carnitine [mitochondria] + Carnitine [cytoplasm] | several | - | 1146362 | -
r2378: Carnitine transport reaction | O-octanoylcarnitine [cytoplasm] + Carnitine [mitochondria] ⇌ O-octanoylcarnitine [mitochondria] + Carnitine [cytoplasm] | several | - | - | -
r2512: Carnitine transport reaction | Dodecanoyl-carnitine [cytoplasm] + Carnitine [peroxisome] ⇌ Dodecanoyl-carnitine [peroxisome] + Carnitine [cytoplasm] | several | - | - | -
r2513: Carnitine transport reaction | Tetradecanoyl-carnitine [cytoplasm] + Carnitine [peroxisome] ⇌ Tetradecanoyl-carnitine [peroxisome] + Carnitine [cytoplasm] | several | - | - | -
r2514: Carnitine transport reaction | Tetradecenoyl-carnitine [cytoplasm] + Carnitine [peroxisome] ⇌ Tetradecenoyl-carnitine [peroxisome] + Carnitine [cytoplasm] | several | - | - | -
r2515: Carnitine transport reaction | Pentadecanoyl-carnitine [cytoplasm] + Carnitine [peroxisome] ⇌ Pentadecanoyl-carnitine [peroxisome] + Carnitine [cytoplasm] | several | - | - | -
r2516: Carnitine transport reaction | Hexadecanoyl-carnitine [cytoplasm] + Carnitine [peroxisome] ⇌ Hexadecanoyl-carnitine [peroxisome] + Carnitine [cytoplasm] | several | - | - | -
r2517: Carnitine transport reaction | Hexadecenoyl-carnitine [cytoplasm] + Carnitine [peroxisome] ⇌ Hexadecenoyl-carnitine [peroxisome] + Carnitine [cytoplasm] | several | - | - | -
r2518: Carnitine transport reaction | Hexadecadienoyl-carnitine [cytoplasm] + Carnitine [peroxisome] ⇌ Hexadecadienoyl-carnitine [peroxisome] + Carnitine [cytoplasm] | several | - | - | -
r2519: Carnitine transport reaction | Heptadecanoyl-carnitine [cytoplasm] + Carnitine [peroxisome] ⇌ Heptadecanoyl-carnitine [peroxisome] + Carnitine [cytoplasm] | several | - | - | -
r2520: Carnitine transport reaction | Heptadecenoyl-carnitine [cytoplasm] + Carnitine [peroxisome] ⇌ Heptadecenoyl-carnitine [peroxisome] + Carnitine [cytoplasm] | several | - | - | -
r2521: Carnitine transport reaction | Octadecanoyl-carnitine [cytoplasm] + Carnitine [peroxisome] ⇌ Octadecanoyl-carnitine [peroxisome] + Carnitine [cytoplasm] | several | - | - | -
r2522: Carnitine transport reaction | Octadecenoyl-carnitine [cytoplasm] + Carnitine [peroxisome] ⇌ Octadecenoyl-carnitine [peroxisome] + Carnitine [cytoplasm] | several | - | - | -
r2523: Carnitine transport reaction | Octadecadienoyl-carnitine [cytoplasm] + Carnitine [peroxisome] ⇌ Octadecadienoyl-carnitine [peroxisome] + Carnitine [cytoplasm] | several | - | - | -
r2524: Carnitine transport reaction | Octadecatrienoyl-carnitine [cytoplasm] + Carnitine [peroxisome] ⇌ Octadecatrienoyl-carnitine [peroxisome] + Carnitine [cytoplasm] | several | - | - | -
r2601: Carnitine transport reaction | Propanoyl-carnitine [cytoplasm] + Carnitine [peroxisome] ⇌ Propanoyl-carnitine [peroxisome] + Carnitine [cytoplasm] | several | - | - | -
r2602: Carnitine transport reaction | Propanoyl-carnitine [cytoplasm] + Carnitine [mitochondria] ⇌ Propanoyl-carnitine [mitochondria] + Carnitine [cytoplasm] | several | - | - | -
r2604: Carnitine transport reaction | Acetyl-carnitine [cytoplasm] + Carnitine [peroxisome] ⇌ Acetyl-carnitine [peroxisome] + Carnitine [cytoplasm] | several | - | - | -
r700: Carnitine transport reaction | Tetradecanoyl-carnitine [cytoplasm] + Carnitine [mitochondria] → Tetradecanoyl-carnitine [mitochondria] + Carnitine [cytoplasm] | several | - | 1146362 | -
r701: Carnitine transport reaction | Tetradecenoyl-carnitine [cytoplasm] + Carnitine [mitochondria] → Tetradecenoyl-carnitine [mitochondria] + Carnitine [cytoplasm] | several | - | 1146362 | -
r702: Carnitine transport reaction | Pentadecanoyl-carnitine [cytoplasm] + Carnitine [mitochondria] → Pentadecanoyl-carnitine [mitochondria] + Carnitine [cytoplasm] | several | - | 1146362 | -
r703: Carnitine transport reaction | Hexadecanoyl-carnitine [cytoplasm] + Carnitine [mitochondria] → Hexadecanoyl-carnitine [mitochondria] + Carnitine [cytoplasm] | several | - | 1146362 | -
r704: Carnitine transport reaction | Hexadecenoyl-carnitine [cytoplasm] + Carnitine [mitochondria] → Hexadecenoyl-carnitine [mitochondria] + Carnitine [cytoplasm] | several | - | 1146362 | -
r705: Carnitine transport reaction | Hexadecadienoyl-carnitine [cytoplasm] + Carnitine [mitochondria] → Hexadecadienoyl-carnitine [mitochondria] + Carnitine [cytoplasm] | several | - | 1146362 | -
r706: Carnitine transport reaction | Heptadecanoyl-carnitine [cytoplasm] + Carnitine [mitochondria] → Heptadecanoyl-carnitine [mitochondria] + Carnitine [cytoplasm] | several | - | 1146362 | -
r989: Carnitine transport reaction | Heptadecenoyl-carnitine [cytoplasm] + Carnitine [mitochondria] → Heptadecenoyl-carnitine [mitochondria] + Carnitine [cytoplasm] | several | - | 1146362 | -
r707: Carnitine transport reaction | Octadecanoyl-carnitine [cytoplasm] + Carnitine [mitochondria] → Octadecanoyl-carnitine [mitochondria] + Carnitine [cytoplasm] | several | - | 1146362 | -
r708: Carnitine transport reaction | Octadecenoyl-carnitine [cytoplasm] + Carnitine [mitochondria] → Octadecenoyl-carnitine [mitochondria] + Carnitine [cytoplasm] | several | - | 1146362 | -
r709: Carnitine transport reaction | Octadecadienoyl-carnitine [cytoplasm] + Carnitine [mitochondria] → Octadecadienoyl-carnitine [mitochondria] + Carnitine [cytoplasm] | several | - | 1146362 | -
r710: Carnitine transport reaction | Octadecatrienoyl-carnitine [cytoplasm] + Carnitine [mitochondria] → Octadecatrienoyl-carnitine [mitochondria] + Carnitine [cytoplasm] | several | - | 1146362 | -
r711: Carnitine transport reaction | Nonadecanoyl-carnitine [cytoplasm] + Carnitine [peroxisome] → Nonadecanoyl-carnitine [peroxisome] + Carnitine [cytoplasm] | several | - | 1146362 | -
r712: Carnitine transport reaction | Nonadecenoyl-carnitine [cytoplasm] + Carnitine [peroxisome] → Nonadecenoyl-carnitine [peroxisome] + Carnitine [cytoplasm] | several | - | 1146362 | -
r713: Carnitine transport reaction | Nonadecadienoyl-carnitine [cytoplasm] + Carnitine [peroxisome] → Nonadecadienoyl-carnitine [peroxisome] + Carnitine [cytoplasm] | several | - | 1146362 | -
r714: Carnitine transport reaction | Eicosanoyl-carnitine [cytoplasm] + Carnitine [peroxisome] → Eicosanoyl-carnitine [peroxisome] + Carnitine [cytoplasm] | several | - | 1146362 | -
r820: CDP-diacylglycerol-glycerol-3-phosphate 3-phosphatidyltransferase | Cdp-diacylglycerol used for cardiolipin [mitochondria] + sn-Glycerol 3-phosphate [cytoplasm] → Phosphatidylglycerophosphate used for cardiolipin biosynthesis [mitochondria] + CMP [cytoplasm] | several | 2.7.8.5 | 51030 | -
r821: Phosphatidylglycerophosphatase | Phosphatidylglycerophosphate used for cardiolipin biosynthesis [mitochondria] + H2O [cytoplasm] → Phosphatidylglycerol [mitochondria] + Orthophosphate [cytoplasm] | several | 3.1.3.27 | 45318 | -
r822: Cardiolipin synthase/CDP-diacylglycerol-glycerol-3-phosphate 3-phosphatidyltransferase | Cdp-diacylglycerol used for cardiolipin [mitochondria] + Phosphatidylglycerol [mitochondria] → Cardiolipin [mitochondria] + CMP [cytoplasm] | several | - | cls | -
r827: Artificial reaction for TGDMIPC | 0.25 Cdp-diacylglycerol used for cardiolipin [mitochondria] + 0.25 Cdp-diacylglycerol used for phosphatidylcholine [cytoplasm] + 0.25 Cdp-diacylglycerol used for phosphatidylethanolamine [cytoplasm] + 0.25 Cdp-diacylglycerol used for phosphatidylserine [cytoplasm] → CDP-diacylglycerol [cytoplasm] | several | - | - | -
r1092 | Carbon dioxide (extracellular) [extracellular] ⇌ CO2 [cytoplasm] | several | - | - | -
r1093 | Water (extracellular) [extracellular] ⇌ H2O [cytoplasm] | several | - | - | -
r1094 | Oxygen (extracellular) [extracellular] ⇌ Oxygen [cytoplasm] | several | - | - | -
r1091 | Hydrogen peroxide (extracellular) [extracellular] ⇌ Hydrogen peroxide [cytoplasm] | several | - | - | -
r1071 | Ethanol (extracellular) [extracellular] ⇌ Ethanol [cytoplasm] | several | - | - | -
r1149 | Ethanol [cytoplasm] ⇌ Ethanol (mitochondrial) [mitochondria] | several | - | - | -
r1141 | Methanol (extracellular) [extracellular] ⇌ Methanol [cytoplasm] | several | - | - | -
r1069 | Acetate (extracellular) [extracellular] ⇌ Acetate [cytoplasm] | several | - | 1116683 or 1174549 | -
r1147 | Acetate [cytoplasm] ⇌ Acetate (mitochondrial) [mitochondria] | several | - | - | -
r1142 | Formate (extracellular) [extracellular] ⇌ Formate [cytoplasm] | several | - | - | -
r1168 | Formate [cytoplasm] ⇌ Formate (mitochondrial) [mitochondria] | several | - | - | -
r1066 | D-Lactate (extracellular) [extracellular] ⇌ D-Lactate [cytoplasm] | several | - | - | -
r2837: D-Lactate/Pyruvate antiporter | D-Lactate [cytoplasm] + Pyruvate (mitochondrial) [mitochondria] → (R)-Lactate (mitochondrial) [mitochondria] + Pyruvate [cytoplasm] | several | - | - | -
r1131 | Pyruvate (extracellular) [extracellular] ⇌ Pyruvate [cytoplasm] | several | - | - | -
r1146: Mitochondrial pyruvate carrier | Pyruvate [cytoplasm] → Pyruvate (mitochondrial) [mitochondria] | several | - | 1146720 or 1143474 | -
r2838: L-Lactate/Pyruvate antiporter | L-Lactate [cytoplasm] + Pyruvate (mitochondrial) [mitochondria] → (S)-Lactate (mitochondrial) [mitochondria] + Pyruvate [cytoplasm] | several | - | - | -
r1065 | L-Lactate (extracellular) [extracellular] ⇌ L-Lactate [cytoplasm] | several | - | - | -
r1150 | H2O [cytoplasm] ⇌ Water (mitochondrial) [mitochondria] | several | - | - | -
r246: Mitochondrial membrane ATPase 1 | ATP (mitochondrial) [mitochondria] + Water (mitochondrial) [mitochondria] + 3.88 Proton (mitochondrial) (energy metabolism) [mitochondria] → ADP (mitochondrial) [mitochondria] + 3.88 Proton (energy metabolism) [cytoplasm] + Orthophosphate (mitochondrial) [mitochondria] | several | 3.6.3.6 | 201858 | -
r245: F1F0-ATPase complex | ADP (mitochondrial) [mitochondria] + 3.88 Proton (energy metabolism) [cytoplasm] + Orthophosphate (mitochondrial) [mitochondria] → ATP (mitochondrial) [mitochondria] + Water (mitochondrial) [mitochondria] + 3.88 Proton (mitochondrial) (energy metabolism) [mitochondria] | several | 3.6.3.14 | 1142533 and 206061 and 196131 and 206734 and 138230 and 128507 and 211159 and 214565 and 1028444 and 1147030 and 1143772 | -
r239: Complex I Respiratory-chain NADH dehydrogenase (nad5, nuo51, nd4L) | 4 Proton (mitochondrial) (energy metabolism) [mitochondria] + NADH (mitochondrial) [mitochondria] + Ubiquinone (mitochondrial) [mitochondria] → 4 Proton (energy metabolism) [cytoplasm] + NAD+ (mitochondrial) [mitochondria] + Ubiquinol (mitochondrial) [mitochondria] | several | 1.6.5.3 | 206795 and 55562 and 174046 and 207272 and 54674 and 213396 and nuo51 and 37834 and 209689 and 52695 and 207707 and 56863 and 208884 and 143222 and 199481 and 56704 and 201966 and 201294 | -
r36c: Dihydrolipoamide dehydrogenase | 2-Oxoglutarate bound to dihydrolipoyl transsuccinylase [mitochondria] + CoA [mitochondria] + NAD+ (mitochondrial) [mitochondria] ⇌ Intracellular protons [cytoplasm] + (LipS2)-dihydrolipoyl transsuccinylase [mitochondria] + NADH (mitochondrial) [mitochondria] + Succinyl coenzyme A [mitochondria] | several | 1.8.1.4 | 53232 | -
r257: Plasma membrane ATPase 1 | ATP [cytoplasm] + 3.88 Intracellular protons [cytoplasm] + H2O [cytoplasm] → ADP [cytoplasm] + 3.88 Proton (extracellular) [extracellular] + Orthophosphate [cytoplasm] | several | 3.6.3.6 | 1156824 or 1145349 | -
r247: Potassium-transporting ATPase | ATP [cytoplasm] + Intracellular protons [cytoplasm] + H2O [cytoplasm] + Potassium (extracellular) [extracellular] → ADP [cytoplasm] + Proton (extracellular) [extracellular] + Potassium [cytoplasm] + Orthophosphate [cytoplasm] | several | 3.6.3.10 | 55567 or 207175 or 207175 or 38450 or 54015 or 214148 or 138839 | -
r2694: Potassium transport | Potassium [cytoplasm] ⇌ Potassium [mitochondria] | several | - | 1109827 | -
r248: Calcium-transporting ATPase | ATP [cytoplasm] + Calcium cation [extracellular] + Intracellular protons [cytoplasm] + H2O [cytoplasm] → ADP [cytoplasm] + Calcium cation [cytoplasm] + Proton (extracellular) [extracellular] + Orthophosphate [cytoplasm] | several | 3.6.3.8 | 55567 or 207175 or 207175 or 38450 or 54015 or 214148 or 138839 | -
r2145: Ca2+ ATPase | ATP [cytoplasm] + Calcium cation [cytoplasm] + H2O [cytoplasm] → ADP [cytoplasm] + Calcium cation [Golgi] + Orthophosphate [cytoplasm] | several | - | pmrA | -
r2174: V-ATPase | ATP [cytoplasm] + Intracellular protons [cytoplasm] + H2O [cytoplasm] → ADP [cytoplasm] + Vacuolar protons [vacuole] + Orthophosphate [cytoplasm] | several | - | VmaD or 197567 or 1158710 | -
r240: Remove? - Proton pumping Mitochondrial NADH dehydrogenase that catalyzes the oxidation of cytosolic NADH | 4 Proton (mitochondrial) (energy metabolism) [mitochondria] + NADH [cytoplasm] + Ubiquinone (mitochondrial) [mitochondria] → 4 Proton (energy metabolism) [cytoplasm] + NAD+ [cytoplasm] + Ubiquinol (mitochondrial) [mitochondria] | several | 1.6.5.3 | 206795 or 55562 or 174046 or 207272 or 54674 or 213396 or 37834 or 209689 or 52695 or 207707 or 56863 or 208884 or 143222 or 199481 or 56704 or 201966 or 201294 | - Closed in the default model.
r243: Ubiquinol-cytochrome c reductase | 2 Ferricytochrome c (mitochondrial) [mitochondria] + 4 Proton (mitochondrial) (energy metabolism) [mitochondria] + Ubiquinol (mitochondrial) [mitochondria] → 2 Ferrocytochrome c (mitochondrial) [mitochondria] + 4 Proton (energy metabolism) [cytoplasm] + 2 H+ [mitochondria] + Ubiquinone (mitochondrial) [mitochondria] | several | 1.10.2.2 | 205553 and 205959 and 57369 and 177548 and 211145 and 1147182 | -
r244: Cytochrome c oxidase subunit I (cox5) | 2 Ferrocytochrome c (mitochondrial) [mitochondria] + 4 Proton (mitochondrial) (energy metabolism) [mitochondria] + 2 H+ [mitochondria] + 0.5 Oxygen (mitochondrial) [mitochondria] → 2 Ferricytochrome c (mitochondrial) [mitochondria] + Water (mitochondrial) [mitochondria] + 4 Proton (energy metabolism) [cytoplasm] | several | 1.9.3.1 | 206489 and 207204 and 213247 and 199998 and 175806 and 209100 and 211156 | -
r242: NADPH-ferrihemoprotein reductase | 2 Ferricytochrome c (mitochondrial) [mitochondria] + NADPH [cytoplasm] → 2 Ferrocytochrome c (mitochondrial) [mitochondria] + 2 Intracellular protons [cytoplasm] + NADP+ [cytoplasm] | several | 1.6.2.4 | 54972 or 49744 | -
r1154: Phosphate carrier | Orthophosphate (mitochondrial) [mitochondria] ⇌ Orthophosphate [cytoplasm] | several | - | 1143049 | -
r1153 | Oxygen [cytoplasm] ⇌ Oxygen (mitochondrial) [mitochondria] | several | - | - | -
r1152 | CO2 [cytoplasm] ⇌ CO2 [mitochondria] | several | - | - | -
r1151 | Ammonia [cytoplasm] ⇌ Ammonia (mitochondrial) [mitochondria] | several | - | - | -
r1014 | Butanoate (extracellular) [extracellular] ⇌ Butanoate [cytoplasm] | several | - | - | -
r1015 | Hexanoate (extracellular) [extracellular] ⇌ Hexanoate [cytoplasm] | several | - | - | -
r2627: Fatty acid transport | Hexanoate [cytoplasm] ⇌ Hexanoate [peroxisome] | several | - | - | -
r1016 | Octanoate (extracellular) [extracellular] ⇌ Octanoate [cytoplasm] | several | - | - | -
r2625: Fatty acid transport | Octanoate [cytoplasm] ⇌ Octanoate [peroxisome] | several | - | - | -
r1017 | Decanoate (extracellular) [extracellular] ⇌ Decanoate [cytoplasm] | several | - | - | -
r2623: Fatty acid transport | Decanoate [cytoplasm] ⇌ Decanoate [peroxisome] | several | - | - | -
r1018 | Dodecanoate (extracellular) [extracellular] ⇌ Dodecanoate [cytoplasm] | several | - | - | -
r1019 | Tetradecanoate (extracellular) [extracellular] ⇌ Myristic acid [cytoplasm] | several | - | - | -
r1020 | Tetradecenoate (extracellular) [extracellular] ⇌ Tetradecenoate [cytoplasm] | several | - | - | -
r1021 | Pentadecanoate (extracellular) [extracellular] ⇌ Pentadecanoate [cytoplasm] | several | - | - | -
r1022 | Hexadecanoate (extracellular) [extracellular] ⇌ Palmitate [cytoplasm] | several | - | - | -
r1023 | Hexadecenoate (extracellular) [extracellular] ⇌ Hexadecenoate; Palmitoleic acid [cytoplasm] | several | - | - | -
r1024 | Hexadecadienoate (extracellular) [extracellular] ⇌ Hexadecadienoate [cytoplasm] | several | - | - | -
r1025 | Heptadecanoate (extracellular) [extracellular] ⇌ Heptadecanoate [cytoplasm] | several | - | - | -
r1026 | Heptadecenoate (extracellular) [extracellular] ⇌ Heptadecenoate [cytoplasm] | several | - | - | -
r1027 | Octadecanoate (extracellular) [extracellular] ⇌ Stearate [cytoplasm] | several | - | - | -
r1028 | Octadecenoate (extracellular) [extracellular] ⇌ Octadecenoate; Oleic acid [cytoplasm] | several | - | - | -
r1029 | Octadecadienoate (extracellular) [extracellular] ⇌ Octadecadienoate; Linoleic acid [cytoplasm] | several | - | - | -
r1030 | Octadecatrienoate (extracellular) [extracellular] ⇌ Octadecatrienoate; α-linolenic acid [cytoplasm] | several | - | - | -
r1031 | Nonadecanoate (extracellular) [extracellular] ⇌ Nonadecanoate [cytoplasm] | several | - | - | -
r1032 | Nonadecenoate (extracellular) [extracellular] ⇌ Nonadecenoate [cytoplasm] | several | - | - | -
r1033 | Nonadecadienoate (extracellular) [extracellular] ⇌ Nonadecadienoate [cytoplasm] | several | - | - | -
r1034 | Eicosanoate (extracellular) [extracellular] ⇌ Eicosanoate [cytoplasm] | several | - | - | -
r2693 | Eicosanoate [cytoplasm] ⇌ Eicosanoate [peroxisome] | several | - | 1158209 or 1135643 or 1120095 | -
r1124: ATP permease | ATP (extracellular) [extracellular] ⇌ ATP [cytoplasm] | several | - | - | -
r1123: AMP permease | AMP (extracellular) [extracellular] ⇌ AMP [cytoplasm] | several | - | - | -
r1125: Allantoin permease | Allantoin (extracellular) [extracellular] ⇌ Allantoin [cytoplasm] | several | - | 1228143 | -
r1276: Allantoate permease | Allantoate (extracellular) [extracellular] ⇌ Allantoate [cytoplasm] | several | - | 194140 | -
r1119: Hypoxanthine permease | Hypoxanthine (extracellular) [extracellular] ⇌ Hypoxanthine [cytoplasm] | several | - | 1157988 or 1181886 or 1151951 | -
r1120: Uracil permease | Uracil (extracellular) [extracellular] ⇌ Uracil [cytoplasm] | several | - | 1163802 | -
r1121: Uridine permease | Uridine (extracellular) [extracellular] ⇌ Uridine [cytoplasm] | several | - | - | -
r1180: adenine permease | Adenine (extracellular) [extracellular] ⇌ Adenine [cytoplasm] | several | - | 1181886 | -
r1129: Quinolinate permease | Quinolinate (extracellular) [extracellular] ⇌ Quinolinate [cytoplasm] | several | - | qutD | -
r1126: Nicotinate permease | Nicotinate (extracellular) [extracellular] ⇌ Nicotinate [cytoplasm] | several | - | - | -
r1127: Nicotinamide permease | Nicotinamide (extracellular) [extracellular] ⇌ Nicotinamide [cytoplasm] | several | - | - | -
r1122: Xanthine permease | Xanthine (extracellular) [extracellular] ⇌ Xanthine [cytoplasm] | several | - | - | -
r1128: L-Kynurenine permease | L-Kynurenine (extracellular) [extracellular] ⇌ L-Kynurenine [cytoplasm] | several | - | - | -
r1214 | 3-cyanopyridine (extracellular) [extracellular] ⇌ 3-cyanopyridine [cytoplasm] | several | - | - | -
r1182: Anthranilate transporter | Anthranilate (extracellular) [extracellular] ⇌ Anthranilate [cytoplasm] | several | - | - | -
r1074: Phenylacetate transporter | Phenylacetate (extracellular) [extracellular] ⇌ Phenylacetate [cytoplasm] | several | - | - | -
r1076: Mandelate-transporter | (R)-Mandelate (extracellular) [extracellular] ⇌ (R)-Mandelate [cytoplasm] | several | - | - | -
r1075: Mandelate-transporter | (S)-Mandelate (extracellular) [extracellular] ⇌ (S)-Mandelate [cytoplasm] | several | - | - | -
r1073 | Phenylacetaldehyde (extracellular) [extracellular] ⇌ Phenylacetaldehyde [cytoplasm] | several | - | - | -
r1078: benzoate transporter | Benzoic acid (extracellular) [extracellular] ⇌ Benzoic acid [cytoplasm] | several | - | - | -
r1077 | Benzonitrile (extracellular) [extracellular] ⇌ Benzonitrile [cytoplasm] | several | - | - | -
r1084 | 3-Dehydroshikimate (extracellular) [extracellular] ⇌ 3-Dehydroshikimate [cytoplasm] | several | - | - | -
r1082: salicylate transporter | Salicylate (extracellular) [extracellular] ⇌ Salicylate [cytoplasm] | several | - | - | -
r1072 | Phenylpyruvate (extracellular) [extracellular] ⇌ Phenylpyruvate [cytoplasm] | several | - | - | -
r1079 | Benzylamine (extracellular) [extracellular] ⇌ Benzylamine [cytoplasm] | several | - | - | -
r1083 | Resorcinol (extracellular) [extracellular] ⇌ Resorcinol [cytoplasm] | several | - | - | -
r1272 | 4-Coumarate (extracellular) [extracellular] ⇌ 4-Coumarate [cytoplasm] | several | - | - | -
r1197 | Dimethylterephthalate (extracellular) [extracellular] ⇌ Dimethylterephthalate [cytoplasm] | several | - | - | -
r1198 | Terephthalate (extracellular) [extracellular] ⇌ Terephthalate [cytoplasm] | several | - | - | -
r1199 | Protocatechuate (extracellular) [extracellular] ⇌ Protocatechuate [cytoplasm] | several | - | - | -
r1204 | Ferulic acid (extracellular) [extracellular] ⇌ Ferulic acid [cytoplasm] | several | - | - | -
r1205 | Vanillate (extracellular) [extracellular] ⇌ Vanillate [cytoplasm] | several | - | - | -
r1209 | Indole (extracellular) [extracellular] ⇌ Indole [cytoplasm] | several | - | - | -
r1212 | 3-Hydroxybenzoate (extracellular) [extracellular] ⇌ 3-Hydroxybenzoate [cytoplasm] | several | - | - | -
r1190 | Butylamine [cytoplasm] ⇌ Butylamine (extracellular) [extracellular] | several | - | - | -
r1223 | Pentylamine [cytoplasm] ⇌ Pentylamine (extracellular) [extracellular] | several | - | - | -
r1095 | Orthophosphate (extracellular) [extracellular] ⇌ Orthophosphate [cytoplasm] | several | - | 190334 | -
r1087 | Ammonia (extracellular) [extracellular] ⇌ Ammonia [cytoplasm] | several | - | - | -
r1086: nitrate transporter | Nitrate (extracellular) [extracellular] ⇌ Nitrate [cytoplasm] | several | - | 1189116 | -
r1089: Choline sulphate permease | Choline sulfate (extracellular) [extracellular] ⇌ Choline sulfate [cytoplasm] | several | - | - | -
r1090: Sulphate permease | Sulfate (extracellular) [extracellular] ⇌ Sulfate [cytoplasm] | several | - | 1182214 or 1104661 or 1153876 | -
r1118 | Dethiobiotin (extracellular) [extracellular] ⇌ Dethiobiotin [cytoplasm] | several | - | - | -
r2140: Dethiobiotin transport | Dethiobiotin [cytoplasm] ⇌ Dethiobiotin [mitochondria] | several | - | - | -
r1085 | Urea (extracellular) [extracellular] ⇌ Urea [cytoplasm] | several | - | 51992 | -
r1181 | Urea [cytoplasm] ⇌ Urea (mitochondrial) [mitochondria] | several | - | - | -
r1012: Ochratoxin A exporter | Ochratoxin A [cytoplasm] ⇌ Ochratoxin A (extracellular) [extracellular] | several | - | - | -
r1300 | Glycerone, Dihydroxyacetone (extracellular) [extracellular] ⇌ Glycerone; Dihydroxyacetone [cytoplasm] | several | - | - | -
r1143 | alpha,alpha-Trehalose (extracellular) [extracellular] ⇌ alpha,alpha-Trehalose [cytoplasm] | several | - | 1128309 or 1099585 or 1118535 or 1164602 or 212511 | -
r1144 | Lactose (extracellular) [extracellular] ⇌ Lactose [cytoplasm] | several | - | - | -
r1145 | Maltose (extracellular) [extracellular] ⇌ Maltose [cytoplasm] | several | - | XltD or 1142310 or 1128309 or 1118535 or 1088007 or 212511 | -
r1037: Galactose transport | D-Galactose (extracellular) [extracellular] ⇌ D-Galactose [cytoplasm] | several | - | 197162 or XltE or 1142310 or 1128309 or 1099585 or 1189490 or 41698 or XltA or XltC or mstG or mstH | -
r1047a | alpha-D-Glucose (extracellular) [extracellular] ⇌ alpha-D-Glucose [cytoplasm] | several | - | XltE or mstF or 1128309 or 1209042 or 1158117 or gatA or 1147685 or 1184931 or 1160923 or 1189554 or FSY1 or XltB or XltA or XltC or mstA or mstG or mstH or 197162 | -
r1048 | D-Glucose (extracellular) [extracellular] ⇌ D-Glucose [cytoplasm] | several | - | mstA | -
r1046 | beta-D-Glucose (extracellular) [extracellular] ⇌ beta-D-Glucose [cytoplasm] | several | - | - | -
r1041: Mannose transport | D-Mannose (extracellular) [extracellular] ⇌ D-Mannose [cytoplasm] | several | - | 197162 or XltE or 1142310 or 1128309 or 1189554 or 1159580 or XltA or XltC or mstA or mstG or mstH | -
r1039 | L-Iditol (extracellular) [extracellular] ⇌ L-Iditol [cytoplasm] | several | - | - | -
r1040 | L-Sorbose (extracellular) [extracellular] ⇌ L-Sorbose [cytoplasm] | several | - | - | -
r1221: L-Rhamnosen transporter | L-Rhamnose (extracellular) [extracellular] ⇌ L-Rhamnose [cytoplasm] | several | - | RhtA | -
r1052 | D-Arabinose (extracellular) [extracellular] ⇌ D-Arabinose [cytoplasm] | several | - | - | -
r1059: L-Arabinose transport | L-Arabinose (extracellular) [extracellular] ⇌ L-Arabinose [cytoplasm] | several | - | XltA or 1160923 or XltD or XltE or XltC | -
r1049 | D-Ribose (extracellular) [extracellular] ⇌ D-Ribose [cytoplasm] | several | - | - | -
r1051 | D-Ribulose (extracellular) [extracellular] ⇌ D-Ribulose [cytoplasm] | several | - | - | -
r1054: D-Xylose transport | D-Xylose (extracellular) [extracellular] ⇌ D-Xylose [cytoplasm] | several | - | XltD or XltE or mstA or XltA or XltB or XltC | -
r1055 | D-Xylulose (extracellular) [extracellular] ⇌ D-Xylulose [cytoplasm] | several | - | - | -
r1056 | L-Xylulose (extracellular) [extracellular] ⇌ L-Xylulose [cytoplasm] | several | - | - | -
r1062 | D-Erythrose (extracellular) [extracellular] ⇌ D-Erythrose [cytoplasm] | several | - | - | -
r1060 | L-Erythrulose (extracellular) [extracellular] ⇌ L-Erythrulose [cytoplasm] | several | - | - | -
r1064 | Glycerol (extracellular) [extracellular] ⇌ Glycerol [cytoplasm] | several | - | mstH or 1159580 or 41698 or mstD | -
r1061 | Erythritol (extracellular) [extracellular] ⇌ Erythritol [cytoplasm] | several | - | - | -
r1053 | D-Arabitol (extracellular) [extracellular] ⇌ D-Arabitol [cytoplasm] | several | - | - | -
r1058 | L-Arabitol (extracellular) [extracellular] ⇌ L-Arabitol [cytoplasm] | several | - | - | -
r1050 | Ribitol (extracellular) [extracellular] ⇌ Ribitol [cytoplasm] | several | - | - | -
r1057 | Xylitol (extracellular) [extracellular] ⇌ Xylitol [cytoplasm] | several | - | - | -
r1038 | Galactitol (extracellular) [extracellular] ⇌ Galactitol [cytoplasm] | several | - | - | -
r1043 | D-Mannitol (extracellular) [extracellular] ⇌ D-Mannitol [cytoplasm] | several | - | 1164747 or glcCa or 1181533 | -
r1042 | D-Sorbitol (extracellular) [extracellular] ⇌ D-Sorbitol [cytoplasm] | several | - | - | -
r1139 | (S)-Malate (extracellular) [extracellular] ⇌ (S)-Malate [cytoplasm] | several | - | - | -
r1169 | Citrate (mitochondrial) [mitochondria] + (S)-Malate [cytoplasm] → Citrate [cytoplasm] + (S)-Malate (mitochondrial) [mitochondria] | several | - | ctpA or 42578 | -
r1134 | Citrate (extracellular) [extracellular] ⇌ Citrate [cytoplasm] | several | - | - | -
r1156: Mitochondrial 2-oxoglutarate/malate carrier | 2-Oxoglutarate (mitochondrial) [mitochondria] + (S)-Malate [cytoplasm] ⇌ 2-Oxoglutarate [cytoplasm] + (S)-Malate (mitochondrial) [mitochondria] | several | - | 1178527 | -
r1138 | 2-Oxoglutarate (extracellular) [extracellular] ⇌ 2-Oxoglutarate [cytoplasm] | several | - | - | -
r1172 | 2-Oxoglutarate [cytoplasm] ⇌ 2-Oxoglutarate (mitochondrial) [mitochondria] | several | - | 1113742 | -
r1170 | cis-Aconitate (mitochondrial) [mitochondria] + (S)-Malate [cytoplasm] → cis-Aconitate [cytoplasm] + (S)-Malate (mitochondrial) [mitochondria] | several | - | - | -
r1137 | cis-Aconitate [extracellular] ⇌ cis-Aconitate [cytoplasm] | several | - | - | -
r1171 | Isocitrate (mitochondrial) [mitochondria] + (S)-Malate [cytoplasm] → Isocitrate [cytoplasm] + (S)-Malate (mitochondrial) [mitochondria] | several | - | - | -
r1135 | Isocitrate (extracellular) [extracellular] ⇌ Isocitrate [cytoplasm] | several | - | - | -
r1176 | Isocitrate [cytoplasm] ⇌ Isocitrate (mitochondrial) [mitochondria] | several | - | - | -